Biosynthesis of secondary metabolites - Luteibacter anthropi (part 1 of 3)
KEGG pathway lanh01110
Organism: Luteibacter anthropi (Prokaryotes > Bacteria > other Gammaproteobacteria > Luteibacter)
The steps and any description are KEGG's general ones. This genome's genes are matched to them by orthology.
Class: Pathway map

## Valine/isoleucine biosynthesis, pyruvate => valine / 2-oxobutanoate => isoleucine (module M00019, complete in this genome)
1) Pyruvate <=> (S)-2-Acetolactate. (S)-2-Acetolactate + CO2 <=> 2 Pyruvate (R00226, EC 2.2.1.6). Catalysed by acetolactate synthase I/II/III large subunit: ilvB (KR767_05555); acetolactate synthase I/III small subunit: ilvN (KR767_05560).
2) (S)-2-Acetolactate <=> 3-Hydroxy-3-methyl-2-oxobutanoic acid (R05071, EC 1.1.1.86). Catalysed by ketol-acid reductoisomerase: ilvC (KR767_05550).
3) 3-Hydroxy-3-methyl-2-oxobutanoic acid <=> (R)-2,3-Dihydroxy-3-methylbutanoate. (R)-2,3-Dihydroxy-3-methylbutanoate + NADP+ <=> 3-Hydroxy-3-methyl-2-oxobutanoic acid + NADPH + H+ (R04440, EC 1.1.1.86). Catalysed by ketol-acid reductoisomerase: ilvC.
  Alternative to steps 2-3: (S)-2-Acetolactate => (R)-2,3-Dihydroxy-3-methylbutanoate. (R)-2,3-Dihydroxy-3-methylbutanoate + NADP+ <=> (S)-2-Acetolactate + NADPH + H+ (R04439, EC 1.1.1.86). Catalysed by ketol-acid reductoisomerase: ilvC.
4) (R)-2,3-Dihydroxy-3-methylbutanoate <=> 3-Methyl-2-oxobutanoic acid. (R)-2,3-Dihydroxy-3-methylbutanoate <=> 3-Methyl-2-oxobutanoic acid + H2O (R04441, EC 4.2.1.9). Catalysed by dihydroxy-acid dehydratase: ilvD (KR767_05545).
5) 3-Methyl-2-oxobutanoic acid <=> L-Valine. L-Valine + 2-Oxoglutarate <=> 3-Methyl-2-oxobutanoic acid + L-Glutamate (R01214, EC 2.6.1.42). Catalysed by branched-chain amino acid aminotransferase: KR767_05525, KR767_10245.
6) New starting compound: 2-Oxobutanoate <=> (S)-2-Aceto-2-hydroxybutanoate. Pyruvate + 2-Oxobutanoate <=> (S)-2-Aceto-2-hydroxybutanoate + CO2 (R08648, EC 2.2.1.6). Catalysed by acetolactate synthase I/II/III large subunit: ilvB; acetolactate synthase I/III small subunit: ilvN.
7) (S)-2-Aceto-2-hydroxybutanoate <=> (R)-3-Hydroxy-3-methyl-2-oxopentanoate (R05069, EC 1.1.1.86). Catalysed by ketol-acid reductoisomerase: ilvC.
8) (R)-3-Hydroxy-3-methyl-2-oxopentanoate <=> (R)-2,3-Dihydroxy-3-methylpentanoate. (R)-2,3-Dihydroxy-3-methylpentanoate + NADP+ <=> (R)-3-Hydroxy-3-methyl-2-oxopentanoate + NADPH + H+ (R05068, EC 1.1.1.86). Catalysed by ketol-acid reductoisomerase: ilvC.
9) (R)-2,3-Dihydroxy-3-methylpentanoate <=> (S)-3-Methyl-2-oxopentanoic acid. (R)-2,3-Dihydroxy-3-methylpentanoate <=> (S)-3-Methyl-2-oxopentanoic acid + H2O (R05070, EC 4.2.1.9). Catalysed by dihydroxy-acid dehydratase: ilvD.
10) (S)-3-Methyl-2-oxopentanoic acid <=> L-Isoleucine. L-Isoleucine + 2-Oxoglutarate <=> (S)-3-Methyl-2-oxopentanoic acid + L-Glutamate (R02199, EC 2.6.1.42). Catalysed by branched-chain amino acid aminotransferase: KR767_05525, KR767_10245.

## Histidine biosynthesis, PRPP => histidine (module M00026, complete in this genome)
1) 5-Phospho-alpha-D-ribose 1-diphosphate <=> 1-(5-Phospho-D-ribosyl)-ATP. 1-(5-Phospho-D-ribosyl)-ATP + Diphosphate <=> ATP + 5-Phospho-alpha-D-ribose 1-diphosphate (R01071, EC 2.4.2.17). Catalysed by ATP phosphoribosyltransferase: KR767_00820.
2) 1-(5-Phospho-D-ribosyl)-ATP <=> Phosphoribosyl-AMP. 1-(5-Phospho-D-ribosyl)-ATP + H2O <=> Phosphoribosyl-AMP + Diphosphate (R04035, EC 3.6.1.31). Catalysed by phosphoribosyl-AMP cyclohydrolase / phosphoribosyl-ATP pyrophosphohydrolase: KR767_00785.
3) Phosphoribosyl-AMP <=> 5-(5-Phospho-D-ribosylaminoformimino)-1-(5-phosphoribosyl)-imidazole-4-carboxamide. Phosphoribosyl-AMP + H2O <=> 5-(5-Phospho-D-ribosylaminoformimino)-1-(5-phosphoribosyl)-imidazole-4-carboxamide (R04037, EC 3.5.4.19). Catalysed by phosphoribosyl-AMP cyclohydrolase / phosphoribosyl-ATP pyrophosphohydrolase: KR767_00785.
4) 5-(5-Phospho-D-ribosylaminoformimino)-1-(5-phosphoribosyl)-imidazole-4-carboxamide <=> N-(5'-Phospho-D-1'-ribulosylformimino)-5-amino-1-(5''-phospho-D-ribosyl)-4-imidazolecarboxamide (R04640, EC 5.3.1.16). Catalysed by phosphoribosylformimino-5-aminoimidazole carboxamide ribotide isomerase: hisA (KR767_00795).
5) N-(5'-Phospho-D-1'-ribulosylformimino)-5-amino-1-(5''-phospho-D-ribosyl)-4-imidazolecarboxamide <=> D-erythro-1-(Imidazol-4-yl)glycerol 3-phosphate. N-(5'-Phospho-D-1'-ribulosylformimino)-5-amino-1-(5''-phospho-D-ribosyl)-4-imidazolecarboxamide + L-Glutamine <=> D-erythro-1-(Imidazol-4-yl)glycerol 3-phosphate + 1-(5'-Phosphoribosyl)-5-amino-4-imidazolecarboxamide + L-Glutamate (R04558, EC 4.3.2.10). Catalysed by imidazole glycerol-phosphate synthase subunit HisF: hisF (KR767_00790); imidazole glycerol-phosphate synthase subunit HisH: hisH (KR767_00800).
6) D-erythro-1-(Imidazol-4-yl)glycerol 3-phosphate <=> 3-(Imidazol-4-yl)-2-oxopropyl phosphate. D-erythro-1-(Imidazol-4-yl)glycerol 3-phosphate <=> 3-(Imidazol-4-yl)-2-oxopropyl phosphate + H2O (R03457, EC 4.2.1.19). Catalysed by imidazoleglycerol-phosphate dehydratase / histidinol-phosphatase: hisB (KR767_00805).
7) 3-(Imidazol-4-yl)-2-oxopropyl phosphate <=> L-Histidinol phosphate. L-Histidinol phosphate + 2-Oxoglutarate <=> 3-(Imidazol-4-yl)-2-oxopropyl phosphate + L-Glutamate (R03243, EC 2.6.1.9). Catalysed by histidinol-phosphate aminotransferase: hisC (KR767_00675), hisC (KR767_00810).
8) L-Histidinol phosphate <=> L-Histidinol. L-Histidinol phosphate + H2O <=> L-Histidinol + Orthophosphate (R03013, EC 3.1.3.15). Catalysed by imidazoleglycerol-phosphate dehydratase / histidinol-phosphatase: hisB; histidinol-phosphatase: KR767_11450, hisN (KR767_15095).
9) L-Histidinol <=> L-Histidinal. L-Histidinol + NAD+ <=> L-Histidinal + NADH + H+ (R03012, EC 1.1.1.23). Catalysed by histidinol dehydrogenase: hisD (KR767_00815).
10) L-Histidinal <=> L-Histidine. L-Histidinal + H2O + NAD+ <=> L-Histidine + NADH + H+ (R01163, EC 1.1.1.23). Catalysed by histidinol dehydrogenase: hisD.

## Riboflavin biosynthesis, plants and bacteria, GTP => riboflavin/FMN/FAD (module M00125, complete in this genome)
1) GTP <=> 2,5-Diamino-6-(5-phospho-D-ribosylamino)pyrimidin-4(3H)-one. GTP + 4 H2O <=> Formate + 2,5-Diamino-6-(5-phospho-D-ribosylamino)pyrimidin-4(3H)-one + 2 Orthophosphate (R00425, EC 3.5.4.25). Catalysed by GTP cyclohydrolase II: KR767_17190; 3,4-dihydroxy 2-butanone 4-phosphate synthase / GTP cyclohydrolase II: ribB (KR767_11395).
2) 2,5-Diamino-6-(5-phospho-D-ribosylamino)pyrimidin-4(3H)-one <=> 5-Amino-6-(5'-phosphoribosylamino)uracil. 2,5-Diamino-6-(5-phospho-D-ribosylamino)pyrimidin-4(3H)-one + H2O <=> 5-Amino-6-(5'-phosphoribosylamino)uracil + Ammonia (R03459, EC 3.5.4.26). Catalysed by diaminohydroxyphosphoribosylaminopyrimidine deaminase / 5-amino-6-(5-phosphoribosylamino)uracil reductase: ribD (KR767_11380).
3) 5-Amino-6-(5'-phosphoribosylamino)uracil <=> 5-Amino-6-(5'-phospho-D-ribitylamino)uracil. 5-Amino-6-(5'-phospho-D-ribitylamino)uracil + NADP+ <=> 5-Amino-6-(5'-phosphoribosylamino)uracil + NADPH + H+ (R03458, EC 1.1.1.193). Catalysed by diaminohydroxyphosphoribosylaminopyrimidine deaminase / 5-amino-6-(5-phosphoribosylamino)uracil reductase: ribD.
4) 5-Amino-6-(5'-phospho-D-ribitylamino)uracil <=> 5-Amino-6-(1-D-ribitylamino)uracil. 5-Amino-6-(5'-phospho-D-ribitylamino)uracil + H2O <=> 5-Amino-6-(1-D-ribitylamino)uracil + Orthophosphate (R07280, EC 3.1.3.104). Catalysed by FMN hydrolase / 5-amino-6-(5-phospho-D-ribitylamino)uracil phosphatase: KR767_03720.
5) New starting compound: D-Ribulose 5-phosphate <=> L-3,4-Dihydroxybutan-2-one 4-phosphate. D-Ribulose 5-phosphate <=> L-3,4-Dihydroxybutan-2-one 4-phosphate + Formate (R07281, EC 4.1.99.12). Catalysed by 3,4-dihydroxy 2-butanone 4-phosphate synthase / GTP cyclohydrolase II: ribB.
6) 5-Amino-6-(1-D-ribitylamino)uracil + L-3,4-Dihydroxybutan-2-one 4-phosphate <=> 6,7-Dimethyl-8-(D-ribityl)lumazine. 5-Amino-6-(1-D-ribitylamino)uracil + L-3,4-Dihydroxybutan-2-one 4-phosphate <=> 6,7-Dimethyl-8-(D-ribityl)lumazine + 2 H2O + Orthophosphate (R04457, EC 2.5.1.78). Catalysed by 6,7-dimethyl-8-ribityllumazine synthase: ribE (KR767_11405).
7) 6,7-Dimethyl-8-(D-ribityl)lumazine <=> Riboflavin. 2 6,7-Dimethyl-8-(D-ribityl)lumazine <=> Riboflavin + 5-Amino-6-(1-D-ribitylamino)uracil (R00066, EC 2.5.1.9). Catalysed by riboflavin synthase: KR767_11390.
8) Riboflavin <=> FMN. ATP + Riboflavin <=> ADP + FMN (R00549, EC 2.7.1.26). Catalysed by riboflavin kinase / FMN adenylyltransferase: KR767_13240.
9) FMN <=> FAD. ATP + FMN <=> Diphosphate + FAD (R00161, EC 2.7.7.2). Catalysed by riboflavin kinase / FMN adenylyltransferase: KR767_13240.

## Heme biosynthesis, plants and bacteria, glutamate => heme (module M00121, complete in this genome)
1) L-Glutamate <=> L-Glutamyl-tRNA(Glu). tRNA(Glu) + L-Glutamate + ATP <=> L-Glutamyl-tRNA(Glu) + Diphosphate + AMP (R05578, EC 6.1.1.17). Catalysed by glutamyl-tRNA synthetase: gltX (KR767_20335).
2) L-Glutamyl-tRNA(Glu) <=> (S)-4-Amino-5-oxopentanoate. L-Glutamyl-tRNA(Glu) + NADPH + H+ <=> (S)-4-Amino-5-oxopentanoate + tRNA(Glu) + NADP+ (R04109, EC 1.2.1.70). Catalysed by glutamyl-tRNA reductase: hemA (KR767_02315).
3) (S)-4-Amino-5-oxopentanoate <=> 5-Aminolevulinate. 5-Aminolevulinate <=> (S)-4-Amino-5-oxopentanoate (R02272, EC 5.4.3.8). Catalysed by glutamate-1-semialdehyde 2,1-aminomutase: hemL (KR767_03990).
4) 5-Aminolevulinate <=> Porphobilinogen. 2 5-Aminolevulinate <=> Porphobilinogen + 2 H2O (R00036, EC 4.2.1.24). Catalysed by porphobilinogen synthase: hemB (KR767_08810).
5) Porphobilinogen <=> Hydroxymethylbilane. 4 Porphobilinogen + H2O <=> Hydroxymethylbilane + 4 Ammonia (R00084, EC 2.5.1.61). Catalysed by hydroxymethylbilane synthase: hemC (KR767_07190).
6) Hydroxymethylbilane <=> Uroporphyrinogen III. Hydroxymethylbilane <=> Uroporphyrinogen III + H2O (R03165, EC 4.2.1.75). Catalysed by uroporphyrinogen-III synthase: KR767_09625.
7) Uroporphyrinogen III <=> Coproporphyrinogen III. Uroporphyrinogen III <=> Coproporphyrinogen III + 4 CO2 (R03197, EC 4.1.1.37). Catalysed by uroporphyrinogen decarboxylase: hemE (KR767_01680).
8) Coproporphyrinogen III <=> Protoporphyrinogen IX. Coproporphyrinogen III + Oxygen <=> Protoporphyrinogen IX + 2 CO2 + 2 H2O (R03220, EC 1.3.3.3). Catalysed by coproporphyrinogen III oxidase: hemF (KR767_08245).
9) Protoporphyrinogen IX => Protoporphyrin. Protoporphyrinogen IX + 3 Acceptor <=> Protoporphyrin + 3 Reduced acceptor (R12605, EC 1.3.99.-). Catalysed by protoporphyrinogen IX oxidase: KR767_01320.
10) Protoporphyrin <=> Heme. Protoporphyrin + Fe2+ <=> Heme + 2 H+ (R00310, EC 4.98.1.1). Catalysed by protoporphyrin/coproporphyrin ferrochelatase: hemH (KR767_04870).

## Shikimate pathway, phosphoenolpyruvate + erythrose-4P => chorismate (module M00022, complete in this genome)
1) Phosphoenolpyruvate + D-Erythrose 4-phosphate <=> 2-Dehydro-3-deoxy-D-arabino-heptonate 7-phosphate. Phosphoenolpyruvate + D-Erythrose 4-phosphate + H2O <=> 2-Dehydro-3-deoxy-D-arabino-heptonate 7-phosphate + Orthophosphate (R01826, EC 2.5.1.54). Catalysed by 3-deoxy-7-phosphoheptulonate synthase: KR767_01985.
2) 2-Dehydro-3-deoxy-D-arabino-heptonate 7-phosphate <=> 3-Dehydroquinate. 2-Dehydro-3-deoxy-D-arabino-heptonate 7-phosphate <=> 3-Dehydroquinate + Orthophosphate (R03083, EC 4.2.3.4). Catalysed by 3-dehydroquinate synthase: aroB (KR767_01670).
3) 3-Dehydroquinate <=> 3-Dehydroshikimate. 3-Dehydroquinate <=> 3-Dehydroshikimate + H2O (R03084, EC 4.2.1.10). Catalysed by 3-dehydroquinate dehydratase II: aroQ (KR767_09730).
4) 3-Dehydroshikimate <=> Shikimate. Shikimate + NADP+ <=> 3-Dehydroshikimate + NADPH + H+ (R02413, EC 1.1.1.25). Catalysed by shikimate dehydrogenase: aroE (KR767_06975).
5) Shikimate <=> Shikimate 3-phosphate. ATP + Shikimate <=> ADP + Shikimate 3-phosphate (R02412, EC 2.7.1.71). Catalysed by shikimate kinase: KR767_01665.
6) Shikimate 3-phosphate <=> 5-O-(1-Carboxyvinyl)-3-phosphoshikimate. Phosphoenolpyruvate + Shikimate 3-phosphate <=> Orthophosphate + 5-O-(1-Carboxyvinyl)-3-phosphoshikimate (R03460, EC 2.5.1.19). Catalysed by 3-phosphoshikimate 1-carboxyvinyltransferase: aroA (KR767_00670).
7) 5-O-(1-Carboxyvinyl)-3-phosphoshikimate <=> Chorismate. 5-O-(1-Carboxyvinyl)-3-phosphoshikimate <=> Chorismate + Orthophosphate (R01714, EC 4.2.3.5). Catalysed by chorismate synthase: aroC (KR767_15110).

## Tryptophan biosynthesis, chorismate => tryptophan (module M00023, complete in this genome)
1) Chorismate <=> Anthranilate. Chorismate + Ammonia <=> Anthranilate + Pyruvate + H2O (R00985, EC 4.1.3.27). Catalysed by anthranilate synthase component I: trpE (KR767_03745); anthranilate synthase component II: KR767_09310. Alternatively: Chorismate + L-Glutamine <=> Anthranilate + Pyruvate + L-Glutamate (R00986, EC 4.1.3.27). Catalysed by anthranilate synthase component I: trpE; anthranilate synthase component II: KR767_09310.
2) Anthranilate <=> N-(5-Phospho-D-ribosyl)anthranilate. N-(5-Phospho-D-ribosyl)anthranilate + Diphosphate <=> Anthranilate + 5-Phospho-alpha-D-ribose 1-diphosphate (R01073, EC 2.4.2.18). Catalysed by anthranilate phosphoribosyltransferase: trpD (KR767_09315).
3) N-(5-Phospho-D-ribosyl)anthranilate <=> 1-(2-Carboxyphenylamino)-1-deoxy-D-ribulose 5-phosphate (R03509, EC 5.3.1.24). Catalysed by phosphoribosylanthranilate isomerase: KR767_20380.
4) 1-(2-Carboxyphenylamino)-1-deoxy-D-ribulose 5-phosphate <=> Indoleglycerol phosphate. 1-(2-Carboxyphenylamino)-1-deoxy-D-ribulose 5-phosphate <=> Indoleglycerol phosphate + CO2 + H2O (R03508, EC 4.1.1.48). Catalysed by indole-3-glycerol phosphate synthase: trpC (KR767_09320).
5) Indoleglycerol phosphate <=> L-Tryptophan. L-Serine + Indoleglycerol phosphate <=> L-Tryptophan + D-Glyceraldehyde 3-phosphate + H2O (R02722, EC 4.2.1.20). Catalysed by tryptophan synthase alpha chain: trpA (KR767_20370); tryptophan synthase beta chain: trpB (KR767_20375).

## Glyoxylate cycle (module M00012, complete in this genome)
1) Acetyl-CoA + Oxaloacetate <=> Citrate. Citrate + CoA <=> Acetyl-CoA + H2O + Oxaloacetate (R00351, EC 2.3.3.1, 2.3.3.5). Catalysed by citrate synthase: KR767_09790; 2-methylcitrate synthase: prpC (KR767_11920).
2) Citrate <=> cis-Aconitate. Citrate <=> cis-Aconitate + H2O (R01325, EC 4.2.1.3). Catalysed by aconitate hydratase A / 2-methylisocitrate dehydratase: acnA (KR767_00745).
3) cis-Aconitate <=> Isocitrate. Isocitrate <=> cis-Aconitate + H2O (R01900, EC 4.2.1.3). Catalysed by aconitate hydratase A / 2-methylisocitrate dehydratase: acnA.
4) Isocitrate <=> Glyoxylate. Isocitrate <=> Succinate + Glyoxylate (R00479, EC 4.1.3.1). Catalysed by isocitrate/methylisocitrate lyase: aceA (KR767_08310).
5) Acetyl-CoA + Glyoxylate <=> (S)-Malate. (S)-Malate + CoA <=> Acetyl-CoA + H2O + Glyoxylate (R00472, EC 2.3.3.9). Catalysed by malate synthase: aceB (KR767_08315).
6) (S)-Malate <=> Oxaloacetate. (S)-Malate + NAD+ <=> Oxaloacetate + NADH + H+ (R00342, EC 1.1.1.37). Catalysed by malate dehydrogenase: KR767_14820.

## Threonine biosynthesis, aspartate => homoserine => threonine (module M00018, complete in this genome)
1) L-Aspartate <=> 4-Phospho-L-aspartate. ATP + L-Aspartate <=> ADP + 4-Phospho-L-aspartate (R00480, EC 2.7.2.4). Catalysed by bifunctional diaminopimelate decarboxylase / aspartate kinase: KR767_11535.
2) 4-Phospho-L-aspartate <=> L-Aspartate 4-semialdehyde. L-Aspartate 4-semialdehyde + Orthophosphate + NADP+ <=> 4-Phospho-L-aspartate + NADPH + H+ (R02291, EC 1.2.1.11). Catalysed by aspartate-semialdehyde dehydrogenase: KR767_15120.
3) L-Aspartate 4-semialdehyde <=> L-Homoserine. L-Homoserine + NAD+ <=> L-Aspartate 4-semialdehyde + NADH + H+ (R01773, EC 1.1.1.3). Catalysed by homoserine dehydrogenase: KR767_05495, KR767_12090. Alternatively: L-Homoserine + NADP+ <=> L-Aspartate 4-semialdehyde + NADPH + H+ (R01775, EC 1.1.1.3). Catalysed by homoserine dehydrogenase: KR767_05495, KR767_12090.
4) L-Homoserine <=> O-Phospho-L-homoserine. ATP + L-Homoserine <=> ADP + O-Phospho-L-homoserine (R01771, EC 2.7.1.39). Catalysed by homoserine kinase: KR767_05500.
5) O-Phospho-L-homoserine <=> L-Threonine. O-Phospho-L-homoserine + H2O <=> L-Threonine + Orthophosphate (R01466, EC 4.2.3.1). Catalysed by threonine synthase: thrC (KR767_05505).

## Pantothenate biosynthesis, valine/L-aspartate => pantothenate (module M00119, complete in this genome)
1) L-Valine <=> 3-Methyl-2-oxobutanoic acid. Reaction R01214 (KR767_05525, KR767_10245), as in step 5 of module M00019.
2) 3-Methyl-2-oxobutanoic acid <=> 2-Dehydropantoate. 5,10-Methylenetetrahydrofolate + 3-Methyl-2-oxobutanoic acid + H2O <=> Tetrahydrofolate + 2-Dehydropantoate (R01226, EC 2.1.2.11). Catalysed by 3-methyl-2-oxobutanoate hydroxymethyltransferase: panB (KR767_13600).
3) 2-Dehydropantoate <=> (R)-Pantoate. (R)-Pantoate + NADP+ <=> 2-Dehydropantoate + NADPH + H+ (R02472, EC 1.1.1.169). Catalysed by 2-dehydropantoate 2-reductase: panE (KR767_00245).
4) New starting compound: L-Aspartate <=> beta-Alanine. L-Aspartate <=> beta-Alanine + CO2 (R00489, EC 4.1.1.11). Catalysed by aspartate 1-decarboxylase: KR767_13610.
5) (R)-Pantoate + beta-Alanine <=> Pantothenate. ATP + (R)-Pantoate + beta-Alanine <=> AMP + Diphosphate + Pantothenate (R02473, EC 6.3.2.1). Catalysed by pantoate--beta-alanine ligase: panC (KR767_13605).

## Leucine biosynthesis, 2-oxoisovalerate => 2-oxoisocaproate (module M00432, complete in this genome)
1) 3-Methyl-2-oxobutanoic acid + Acetyl-CoA <=> alpha-Isopropylmalate. alpha-Isopropylmalate + CoA <=> Acetyl-CoA + 3-Methyl-2-oxobutanoic acid + H2O (R01213, EC 2.3.3.13). Catalysed by 2-isopropylmalate synthase: KR767_05520.
2) alpha-Isopropylmalate <=> (2R,3S)-3-Isopropylmalate. alpha-Isopropylmalate <=> 2-Isopropylmaleate + H2O (R03968, EC 4.2.1.33). Catalysed by 3-isopropylmalate/(R)-2-methylmalate dehydratase large subunit: leuC (KR767_05530); 3-isopropylmalate/(R)-2-methylmalate dehydratase small subunit: leuD (KR767_05535). Then: (2R,3S)-3-Isopropylmalate <=> 2-Isopropylmaleate + H2O (R04001, EC 4.2.1.33). Catalysed by 3-isopropylmalate/(R)-2-methylmalate dehydratase large subunit: leuC; 3-isopropylmalate/(R)-2-methylmalate dehydratase small subunit: leuD.
3) (2R,3S)-3-Isopropylmalate => 4-Methyl-2-oxopentanoate. (2R,3S)-3-Isopropylmalate + NAD+ <=> (2S)-2-Isopropyl-3-oxosuccinate + NADH + H+ (R04426, EC 1.1.1.85). Catalysed by 3-isopropylmalate dehydrogenase: leuB (KR767_05540). Then: 4-Methyl-2-oxopentanoate + CO2 <=> (2S)-2-Isopropyl-3-oxosuccinate (R01652). Non-enzymatic.

## dTDP-L-Rha biosynthesis, Glc-1P => dTDP-L-Rha (module M00793, complete in this genome)
1) D-Glucose 1-phosphate <=> dTDP-glucose. dTTP + D-Glucose 1-phosphate <=> Diphosphate + dTDP-glucose (R02328, EC 2.7.7.24). Catalysed by glucose-1-phosphate thymidylyltransferase: rfbA (KR767_02940).
2) dTDP-glucose <=> dTDP-4-oxo-6-deoxy-D-glucose. dTDP-glucose <=> dTDP-4-oxo-6-deoxy-D-glucose + H2O (R06513, EC 4.2.1.46). Catalysed by dTDP-glucose 4,6-dehydratase: rfbB (KR767_02935).
3) dTDP-4-oxo-6-deoxy-D-glucose <=> dTDP-4-dehydro-beta-L-rhamnose (R06514, EC 5.1.3.13). Catalysed by dTDP-4-dehydrorhamnose 3,5-epimerase: rfbC (KR767_02945).
4) dTDP-4-dehydro-beta-L-rhamnose <=> dTDP-L-rhamnose. dTDP-L-rhamnose + NADP+ <=> dTDP-4-dehydro-beta-L-rhamnose + NADPH + H+ (R02777, EC 1.1.1.133). Catalysed by dTDP-4-dehydrorhamnose reductase: rfbD (KR767_02950).

## Phenylalanine biosynthesis, chorismate => phenylpyruvate => phenylalanine (module M00024, complete in this genome)
1) Chorismate <=> Prephenate (R01715, EC 5.4.99.5). Catalysed by chorismate mutase / prephenate dehydratase: pheA (KR767_00680).
2) Prephenate <=> Phenylpyruvate. Prephenate <=> Phenylpyruvate + H2O + CO2 (R01373, EC 4.2.1.51). Catalysed by chorismate mutase / prephenate dehydratase: pheA.
3) Phenylpyruvate <=> L-Phenylalanine. L-Phenylalanine + 2-Oxoglutarate <=> Phenylpyruvate + L-Glutamate (R00694, EC 2.6.1.1, 2.6.1.57, 2.6.1.9). Catalysed by aspartate aminotransferase: KR767_14815; histidinol-phosphate aminotransferase: hisC; aromatic-amino-acid transaminase: KR767_08420.

## C5 isoprenoid biosynthesis, non-mevalonate pathway (module M00096, partly present)
1) D-Glyceraldehyde 3-phosphate + Pyruvate <=> 1-Deoxy-D-xylulose 5-phosphate. Pyruvate + D-Glyceraldehyde 3-phosphate <=> 1-Deoxy-D-xylulose 5-phosphate + CO2 (R05636, EC 2.2.1.7). Catalysed by 1-deoxy-D-xylulose-5-phosphate synthase: dxs (KR767_11255).
2) 1-Deoxy-D-xylulose 5-phosphate <=> 2-C-Methyl-D-erythritol 4-phosphate. 2-C-Methyl-D-erythritol 4-phosphate + NADP+ <=> 1-Deoxy-D-xylulose 5-phosphate + NADPH + H+ (R05688, EC 1.1.1.267). Catalysed by 1-deoxy-D-xylulose-5-phosphate reductoisomerase: KR767_12330.
3) 2-C-Methyl-D-erythritol 4-phosphate <=> 4-(Cytidine 5'-diphospho)-2-C-methyl-D-erythritol. 2-C-Methyl-D-erythritol 4-phosphate + CTP <=> 4-(Cytidine 5'-diphospho)-2-C-methyl-D-erythritol + Diphosphate (R05633, EC 2.7.7.60). Catalysed by 2-C-methyl-D-erythritol 4-phosphate cytidylyltransferase: ispD (KR767_13690).
4) 4-(Cytidine 5'-diphospho)-2-C-methyl-D-erythritol <=> 2-Phospho-4-(cytidine 5'-diphospho)-2-C-methyl-D-erythritol. 4-(Cytidine 5'-diphospho)-2-C-methyl-D-erythritol + ATP <=> 2-Phospho-4-(cytidine 5'-diphospho)-2-C-methyl-D-erythritol + ADP (R05634, EC 2.7.1.148). Catalysed by 4-diphosphocytidyl-2-C-methyl-D-erythritol kinase: ispE (KR767_02300).
5) 2-Phospho-4-(cytidine 5'-diphospho)-2-C-methyl-D-erythritol <=> 2-C-Methyl-D-erythritol 2,4-cyclodiphosphate. 2-Phospho-4-(cytidine 5'-diphospho)-2-C-methyl-D-erythritol <=> 2-C-Methyl-D-erythritol 2,4-cyclodiphosphate + CMP (R05637, EC 4.6.1.12). Catalysed by 2-C-methyl-D-erythritol 2,4-cyclodiphosphate synthase: ispF (KR767_13695).
6) 2-C-Methyl-D-erythritol 2,4-cyclodiphosphate <=> 1-Hydroxy-2-methyl-2-butenyl 4-diphosphate. 2-C-Methyl-D-erythritol 2,4-cyclodiphosphate + 2 Reduced ferredoxin <=> 1-Hydroxy-2-methyl-2-butenyl 4-diphosphate + H2O + 2 Oxidized ferredoxin (R08689, EC 1.17.7.1). Catalysed by (E)-4-hydroxy-3-methylbut-2-enyl-diphosphate synthase: ispG (KR767_18220). Alternatively: 1-Hydroxy-2-methyl-2-butenyl 4-diphosphate + H2O + Oxidized flavodoxin <=> 2-C-Methyl-D-erythritol 2,4-cyclodiphosphate + Reduced flavodoxin (R10859, EC 1.17.7.3). Catalysed by (E)-4-hydroxy-3-methylbut-2-enyl-diphosphate synthase: ispG.
7) 1-Hydroxy-2-methyl-2-butenyl 4-diphosphate <=> Isopentenyl diphosphate. 1-Hydroxy-2-methyl-2-butenyl 4-diphosphate + 2 Reduced ferredoxin + 2 H+ <=> Isopentenyl diphosphate + 2 Oxidized ferredoxin + H2O (R05884, EC 1.17.7.4). Catalysed by 4-hydroxy-3-methylbut-2-en-1-yl diphosphate reductase: ispH (KR767_13255).
8) Isopentenyl diphosphate <=> Dimethylallyl diphosphate. Reaction R01123. No gene is listed for this step.

## Lysine biosynthesis, DAP aminotransferase pathway, aspartate => lysine (module M00527, partly present)
1) L-Aspartate <=> 4-Phospho-L-aspartate. Reaction R00480 (KR767_11535), as in step 1 of module M00018.
2) 4-Phospho-L-aspartate <=> L-Aspartate 4-semialdehyde. Reaction R02291 (KR767_15120), as in step 2 of module M00018.
3) L-Aspartate 4-semialdehyde <=> (2S,4S)-4-Hydroxy-2,3,4,5-tetrahydrodipicolinate. L-Aspartate 4-semialdehyde + Pyruvate <=> (2S,4S)-4-Hydroxy-2,3,4,5-tetrahydrodipicolinate + H2O (R10147, EC 4.3.3.7). Catalysed by 4-hydroxy-tetrahydrodipicolinate synthase: dapA (KR767_13560).
4) (2S,4S)-4-Hydroxy-2,3,4,5-tetrahydrodipicolinate <=> 2,3,4,5-Tetrahydrodipicolinate. 2,3,4,5-Tetrahydrodipicolinate + NAD+ + H2O <=> (2S,4S)-4-Hydroxy-2,3,4,5-tetrahydrodipicolinate + NADH + H+ (R04198, EC 1.17.1.8). Catalysed by 4-hydroxy-tetrahydrodipicolinate reductase: dapB (KR767_18565). Alternatively: 2,3,4,5-Tetrahydrodipicolinate + NADP+ + H2O <=> (2S,4S)-4-Hydroxy-2,3,4,5-tetrahydrodipicolinate + NADPH + H+ (R04199, EC 1.17.1.8). Catalysed by 4-hydroxy-tetrahydrodipicolinate reductase: dapB.
5) 2,3,4,5-Tetrahydrodipicolinate <=> LL-2,6-Diaminoheptanedioate. Reaction R07613. No gene is listed for this step.
6) LL-2,6-Diaminoheptanedioate <=> meso-2,6-Diaminoheptanedioate (R02735, EC 5.1.1.7). Catalysed by diaminopimelate epimerase: dapF (KR767_06950).
7) meso-2,6-Diaminoheptanedioate <=> L-Lysine. meso-2,6-Diaminoheptanedioate <=> L-Lysine + CO2 (R00451, EC 4.1.1.20). Catalysed by bifunctional diaminopimelate decarboxylase / aspartate kinase: KR767_11535.

## Ubiquinone biosynthesis, prokaryotes, chorismate (+ polyprenyl-PP) => ubiquinol (module M00117, partly present)
1) Chorismate <=> 4-Hydroxybenzoate. 4-Hydroxybenzoate + Pyruvate <=> Chorismate (R01302, EC 4.1.3.40). Catalysed by chorismate lyase / 3-hydroxybenzoate synthase: KR767_08190.
2) 4-Hydroxybenzoate + all-trans-Polyprenyl diphosphate <=> 4-Hydroxy-3-polyprenylbenzoate. all-trans-Polyprenyl diphosphate + 4-Hydroxybenzoate <=> 4-Hydroxy-3-polyprenylbenzoate + Diphosphate (R05000, EC 2.5.1.39). Catalysed by 4-hydroxybenzoate polyprenyltransferase: ubiA (KR767_05620).
3) 4-Hydroxy-3-polyprenylbenzoate <=> 2-Polyprenylphenol. Reaction R04985. No gene is listed for this step.
4) 2-Polyprenylphenol <=> 2-Polyprenyl-6-hydroxyphenol. Reaction R08768. No gene is listed for this step.
5) 2-Polyprenyl-6-hydroxyphenol <=> 2-Polyprenyl-6-methoxyphenol. 2-Polyprenyl-6-hydroxyphenol + S-Adenosyl-L-methionine <=> 2-Polyprenyl-6-methoxyphenol + S-Adenosyl-L-homocysteine (R08769, EC 2.1.1.222). Catalysed by 2-polyprenyl-6-hydroxyphenyl methylase / 3-demethylubiquinone-9 3-methyltransferase: ubiG (KR767_14385).
6) 2-Polyprenyl-6-methoxyphenol <=> 2-Methoxy-6-all-trans-polyprenyl-1,4-benzoquinol. 2-Polyprenyl-6-methoxyphenol + Oxygen <=> 2-Methoxy-6-all-trans-polyprenyl-1,4-benzoquinol + H2O (R12658, EC 1.14.13.-). Catalysed by 2-octaprenyl-6-methoxyphenol hydroxylase: ubiH (KR767_10620).
7) 2-Methoxy-6-all-trans-polyprenyl-1,4-benzoquinol <=> 5-Methoxy-2-methyl-3-(all-trans-polyprenyl)benzene-1,4-diol. S-Adenosyl-L-methionine + 2-Methoxy-6-all-trans-polyprenyl-1,4-benzoquinol <=> S-Adenosyl-L-homocysteine + 5-Methoxy-2-methyl-3-(all-trans-polyprenyl)benzene-1,4-diol (R09737, EC 2.1.1.201). Catalysed by demethylmenaquinone methyltransferase / 2-methoxy-6-polyprenyl-1,4-benzoquinol methylase: ubiE (KR767_08455).
